BV (cumbof/muODE): L-tryptophan degradation VI (via tryptamine)
Organism: an organism or community that the file does not name
18 reactions and 1 gene.

1. Tryptamine:oxygen oxidoreductase(deaminating)(flavin-containing), EC 1.4.3.4
   H2O + O2 + Tryptamine → NH3 + H2O2 + Indoleacetaldehyde  (cytosol)
   Genes: CP000139_1_1076

2. Tyramine:oxygen oxidoreductase(deaminating)(flavin-containing), EC 1.4.3.4
   H2O + O2 + Tyramine → NH3 + H2O2 + 4-Hydroxyphenylacetaldehyde  (cytosol)
   Genes: CP000139_1_1076

3. Aminoacetone:oxygen oxidoreductase(deaminating)(flavin-containing), EC 1.4.3.4
   H2O + O2 + Aminoacetone → NH3 + 2-Oxopropanal + H2O2  (cytosol)
   Genes: CP000139_1_1076

4. 4-[(1R)-2-Amino-1-hydroxyethyl]-1,2-benzenediol:oxygen oxidoreductase(deaminating)(flavin-containing), EC 1.4.3.4
   H2O + O2 + Arterenol → NH3 + H2O2 + 3,4-Dihydroxymandelaldehyde  (cytosol)
   Genes: CP000139_1_1076

5. Phenethylamine:oxygen oxidoreductase (deaminating), EC 1.4.3.4
   H2O + O2 + Phenethylamine → NH3 + H2O2 + alpha-Tolualdehyde  (cytosol)
   Genes: CP000139_1_1076

6. 5-Hydroxytryptamine:oxygen oxidoreductase(deaminating)(flavin-containing), EC 1.4.3.4
   H2O + O2 + Serotonin → NH3 + H2O2 + 5-Hydroxyindoleacetaldehyde  (cytosol)
   Genes: CP000139_1_1076

7. 4-[(1R)-1-Hydroxy-2-(methylamino)ethyl]-1,2-benzenediol:oxygen oxidoreductase(deaminating)(flavin-containing), EC 1.4.3.4
   H2O + O2 + L-Adrenaline → H2O2 + 3,4-Dihydroxymandelaldehyde + Methanamine  (cytosol)
   Genes: CP000139_1_1076

8. N-Acetylputrescine:oxygen oxidoreductase(deaminating)(flavin-containing), EC 1.4.3.4
   H2O + O2 + N-Acetylputrescine → NH3 + H2O2 + N4-Acetylaminobutanal  (cytosol)
   Genes: CP000139_1_1076

9. 4-(2-Aminoethyl)-1,2-benzenediol:oxygen oxidoreductase(deaminating)(flavin-containing), EC 1.4.3.4
   H2O + O2 + Dopamine → NH3 + H2O2 + Protocatechuatealdehyde  (cytosol)
   Genes: CP000139_1_1076

10. N-Methylhistamine:oxygen oxidoreductase (deaminating) (copper-containing), EC 1.4.3.4
   H2O + O2 + 3-Methylhistamine → NH3 + H2O2 + Methylimidazoleacetaldehyde  (cytosol)
   Genes: CP000139_1_1076

11. 3-Methoxytyramine:oxygen oxidoreductase (deaminating) (copper-containing), EC 1.4.3.4
   H2O + O2 + 3-Methoxytyramine → NH3 + H2O2 + 3-Methoxy-4-hydroxyphenylacetaldehyde  (cytosol)
   Genes: CP000139_1_1076

12. L-Normetanephrine:oxygen oxidoreductase (deaminating) (copper-containing), EC 1.4.3.4
   H2O + O2 + L-Normetanephrine → NH3 + H2O2 + 3-Methoxy-4-hydroxyphenylglycolaldehyde  (cytosol)
   Genes: CP000139_1_1076

13. L-Metanephrine:oxygen oxidoreductase (deaminating) (flavin-containing), EC 1.4.3.4
   H2O + O2 + L-Metanephrine → H2O2 + Methanamine + 3-Methoxy-4-hydroxyphenylglycolaldehyde  (cytosol)
   Genes: CP000139_1_1076

14. 3-Hydroxykynurenamine:oxygen oxidoreductase(deaminating)(flavin-containing), EC 1.4.3.4
   O2 + 3-Hydroxykynurenamine → NH3 + H2O2 + Quinoline-4,8-diol  (cytosol)
   Genes: CP000139_1_1076

15. 5-Hydroxykynurenamine:oxygen oxidoreductase(deaminating)(flavin-containing), EC 1.4.3.4
   O2 + 5-Hydroxykynurenamine → NH3 + H2O2 + Quinoline-4,6-diol  (cytosol)
   Genes: CP000139_1_1076

16. didemethylcitalopram:oxygen oxidoreductase(deaminating)(flavin-containing), EC 1.4.3.4
   H2O + O2 + Didemethylcitalopram → NH3 + H2O2 + Citalopram aldehyde  (cytosol)
   Genes: CP000139_1_1076

17. Citalopram:oxygen oxidoreductase(deaminating)(flavin-containing), EC 1.4.3.4
   H2O + O2 + Citalopram → H2O2 + Citalopram aldehyde + (CH3)2NH  (cytosol)
   Genes: CP000139_1_1076

18. Demethylcitalopram:oxygen oxidoreductase(deaminating)(flavin-containing), EC 1.4.3.4
   H2O + O2 + Demethylcitalopram → H2O2 + Methanamine + Citalopram aldehyde  (cytosol)
   Genes: CP000139_1_1076